SRR9222461.asm1 (Gibbons-Lab/2021_microbiome_course_data): Energy Production and Conversion
Organism: an organism or community that the file does not name
4 reactions and 3 genes.
The model file names no subsystems; reactions are grouped by the subsystem or pathway that their identifiers have in BiGG, VMH, KEGG or MetaCyc, so a group may be only a fragment of its pathway.

1. Salicin 6-phosphate glucohydrolase (6PHBG2)
   H2O + Salicin 6-phosphate <-> 2-(Hydroxymethyl)phenol + Beta D glucose 6 phosphate  (cytosol)
   Genes: k141_106_37

2. Glyceraldehyde-3-phosphate dehydrogenase (GAPD_1)
   Glyceraldehyde 3-phosphate + NAD+ + Phosphate -> 3-Phospho-D-glyceroyl phosphate + NADH + H+  (cytosol)
   Genes: k141_31_62

3. Phosphofructokinase (s7p) (PFK_4)
   ATP + Sedoheptulose 7-phosphate -> ADP + Sedoheptulose 1,7-bisphosphate + H+  (cytosol)
   Genes: k141_121_65

4. Succinate dehydrogenase dehydrogenase (menaquinone 8 as acceptor) (SUCD2)
   FAD + 2 H+ + Menaquinone 7 + Succinate -> FADH2 + Fumarate + Menaquinol 7  (cytosol)

Genes: k141_106_37, k141_31_62, k141_121_65